. (ModelSEED/MicrobiomeNotebooks): Nicotinate and nicotinamide metabolism
Organism: Oscillibacter sp. KLE 1728
16 reactions and 13 genes.
The model file names no subsystems; reactions are grouped by the subsystem or pathway that their identifiers have in BiGG, VMH, KEGG or MetaCyc, so a group may be only a fragment of its pathway.

reaction | equation | compartment | EC | gene rule | PMID
rxn01670_c0: Nicotinamide ribonucleotide phosphohydrolase | H2O + Nicotinamide ribonucleotide => Phosphate + N-Ribosylnicotinamide | cytosol | 3.1.3.5 | NMLDCG_03825 or NMLDCG_13630 | -
rxn01646_c0: N-Ribosylnicotinamide:orthophosphate ribosyltransferase | Phosphate + N-Ribosylnicotinamide <=> H+ + Nicotinamide + Ribose 1-phosphate | cytosol | 2.4.2.1 | NMLDCG_03800 or NMLDCG_05255 or NMLDCG_10265 | -
rxn00938_c0: Nicotinamide amidohydrolase | H2O + Nicotinamide => NH3 + Niacin | cytosol | 3.5.1.19, 3.5.1.4 | NMLDCG_03165 or NMLDCG_13485 | -
rxn08981_c0: nicotinic acid mononucleotide pyrophosphorylase | H2O + ATP + PRPP + Niacin => ADP + Phosphate + PPi + H+ + Nicotinate ribonucleotide | cytosol | 2.4.2.11, 6.3.4.21 | NMLDCG_13815 | -
rxn02400_c0: Nicotinate D-ribonucleotide phosphohydrolase | H2O + Nicotinate ribonucleotide => Phosphate + Nicotinate D-ribonucleoside | cytosol | 3.1.3.5 | NMLDCG_03825 or NMLDCG_13630 or NMLDCG_06930 | -
rxn01647_c0: Nicotinate D-ribonucleoside:orthophosphate ribosyltransferase | Phosphate + Nicotinate D-ribonucleoside <=> H+ + Niacin + Ribose 1-phosphate | cytosol | 2.4.2.1 | NMLDCG_03800 or NMLDCG_05255 or NMLDCG_10265 | -
rxn01265_c0: Nicotinate D-ribonucleotide:diphosphate phosphoribosyltransferase | PPi + Nicotinate ribonucleotide <=> PRPP + Niacin | cytosol | 2.4.2.11 | NMLDCG_13815 | -
rxn02402_c0: Nicotinate-nucleotide:pyrophosphate phosphoribosyltransferase (carboxylating) | H+ + PRPP + Quinolinate => CO2 + PPi + Nicotinate ribonucleotide | cytosol | 2.4.2.19 | - | -
rxn01669_c0: Nicotinamide-D-ribonucleotide amidohydrolase | H2O + Nicotinamide ribonucleotide <=> NH3 + Nicotinate ribonucleotide | cytosol | 3.5.1.42 | NMLDCG_06780 | -
rxn02155_c0: ATP:nicotinamide-nucleotide adenylyltransferase | ATP + Nicotinate ribonucleotide <=> PPi + Deamido-NAD | cytosol | 2.7.7.1, 2.7.7.18 | NMLDCG_13730 | -
rxn00190_c0: Deamido-NAD+:L-glutamine amido-ligase (AMP-forming) | H2O + ATP + L-Glutamine + Deamido-NAD => NAD + PPi + AMP + L-Glutamate + 2 H+ | cytosol | 6.3.5.1 | NMLDCG_06205 | -
rxn00138_c0: deamido-NAD+:ammonia ligase (AMP-forming) | ATP + NH3 + Deamido-NAD => NAD + PPi + AMP + 2 H+ | cytosol | 6.3.1.5, 6.3.5.1 | NMLDCG_06205 | -
rxn00105_c0: ATP:nicotinamide-nucleotide adenylyltransferase | ATP + Nicotinamide ribonucleotide => NAD + PPi | cytosol | 2.7.7.1, 2.7.7.18 | NMLDCG_13730 | -
rxn00077_c0: ATP:NAD+ 2'-phosphotransferase | ATP + NAD <=> NADP + ADP + H+ | cytosol | 2.7.1.23 | NMLDCG_16570 | -
rxn05117_c0: L-aspartate:NADP+ oxidoreductase (deaminating) | NADP + L-Aspartate => NADPH + 2 H+ + Iminoaspartate | cytosol | 1.4.1.21 | - | -
rxn02988_c0: glycerone phosphate:iminosuccinate alkyltransferase (cyclizing) | Iminoaspartate + Glycerone-phosphate => 2 H2O + Phosphate + Quinolinate | cytosol | 2.5.1.72 | - | -